# Biosynthesis of cofactors - Brevibacillus ruminantium (part 1 of 2)
KEGG pathway brum01240
Organism: Brevibacillus ruminantium (Prokaryotes > Bacteria > Bacilli > Brevibacillus)
Projected from a reference pathway through KEGG orthologs, so not all of it need apply to this organism.
Class: Pathway map

## Pimeloyl-ACP biosynthesis, BioC-BioH pathway, malonyl-ACP => pimeloyl-ACP (module M00572, complete in this genome)
1) Malonyl-[acyl-carrier protein] => Malonyl-[acp] methyl ester. S-Adenosyl-L-methionine + Malonyl-[acyl-carrier protein] <=> S-Adenosyl-L-homocysteine + Malonyl-[acp] methyl ester (R09543, EC 2.1.1.197). Catalysed by malonyl-CoA O-methyltransferase: bioC (NDK47_25470).
2) Malonyl-[acp] methyl ester => 3-Ketoglutaryl-[acp] methyl ester. Malonyl-[acp] methyl ester + Malonyl-[acyl-carrier protein] <=> 3-Ketoglutaryl-[acp] methyl ester + CO2 + Acyl-carrier protein (R10115, EC 2.3.1.179). Catalysed by 3-oxoacyl-[acyl-carrier-protein] synthase II: fabF (NDK47_04575), fabF (NDK47_05970), fabF (NDK47_10850).
3) 3-Ketoglutaryl-[acp] methyl ester => 3-Hydroxyglutaryl-[acp] methyl ester. 3-Ketoglutaryl-[acp] methyl ester + NADPH + H+ <=> 3-Hydroxyglutaryl-[acp] methyl ester + NADP+ (R10116, EC 1.1.1.100). Catalysed by 3-oxoacyl-[acyl-carrier protein] reductase: NDK47_04630, fabG (NDK47_10840), NDK47_12310, NDK47_14630, NDK47_14825, NDK47_21045, NDK47_23565, NDK47_26455, NDK47_27070.
4) 3-Hydroxyglutaryl-[acp] methyl ester => Enoylglutaryl-[acp] methyl ester. 3-Hydroxyglutaryl-[acp] methyl ester <=> Enoylglutaryl-[acp] methyl ester + H2O (R10117, EC 4.2.1.59). Catalysed by 3-hydroxyacyl-[acyl-carrier-protein] dehydratase: fabZ (NDK47_25295).
5) Enoylglutaryl-[acp] methyl ester => Glutaryl-[acp] methyl ester. Enoylglutaryl-[acp] methyl ester + NADPH + H+ <=> Glutaryl-[acp] methyl ester + NADP+ (R10118, EC 1.3.1.10). Catalysed by enoyl-[acyl-carrier protein] reductase I: fabI (NDK47_08620).
6) Glutaryl-[acp] methyl ester => 3-Ketopimeloyl-[acp] methyl ester. Glutaryl-[acp] methyl ester + Malonyl-[acyl-carrier protein] <=> 3-Ketopimeloyl-[acp] methyl ester + CO2 + Acyl-carrier protein (R10119, EC 2.3.1.179). Catalysed by 3-oxoacyl-[acyl-carrier-protein] synthase II: fabF.
7) 3-Ketopimeloyl-[acp] methyl ester => 3-Hydroxypimeloyl-[acp] methyl ester. 3-Ketopimeloyl-[acp] methyl ester + NADPH + H+ <=> 3-Hydroxypimeloyl-[acp] methyl ester + NADP+ (R10120, EC 1.1.1.100). Catalysed by 3-oxoacyl-[acyl-carrier protein] reductase: NDK47_04630, fabG, NDK47_12310, NDK47_14630, NDK47_14825, NDK47_21045, NDK47_23565, NDK47_26455, NDK47_27070.
8) 3-Hydroxypimeloyl-[acp] methyl ester => Enoylpimeloyl-[acp] methyl ester. 3-Hydroxypimeloyl-[acp] methyl ester <=> Enoylpimeloyl-[acp] methyl ester + H2O (R10121, EC 4.2.1.59). Catalysed by 3-hydroxyacyl-[acyl-carrier-protein] dehydratase: fabZ.
9) Enoylpimeloyl-[acp] methyl ester => Pimeloyl-[acyl-carrier protein] methyl ester. Enoylpimeloyl-[acp] methyl ester + NADPH + H+ <=> Pimeloyl-[acyl-carrier protein] methyl ester + NADP+ (R10122, EC 1.3.1.10). Catalysed by enoyl-[acyl-carrier protein] reductase I: fabI.
10) Pimeloyl-[acyl-carrier protein] methyl ester => Pimeloyl-[acyl-carrier protein]. Pimeloyl-[acyl-carrier protein] methyl ester + H2O <=> Pimeloyl-[acyl-carrier protein] + Methanol (R09725, EC 3.1.1.85). Catalysed by pimeloyl-[acyl-carrier protein] methyl ester esterase: NDK47_25475.

## Heme biosynthesis, bacteria, glutamyl-tRNA => coproporphyrin III => heme (module M00926, complete in this genome)
1) L-Glutamyl-tRNA(Glu) => (S)-4-Amino-5-oxopentanoate. L-Glutamyl-tRNA(Glu) + NADPH + H+ <=> (S)-4-Amino-5-oxopentanoate + tRNA(Glu) + NADP+ (R04109, EC 1.2.1.70). Catalysed by glutamyl-tRNA reductase: hemA (NDK47_18655).
2) (S)-4-Amino-5-oxopentanoate => 5-Aminolevulinate. 5-Aminolevulinate <=> (S)-4-Amino-5-oxopentanoate (R02272, EC 5.4.3.8). Catalysed by glutamate-1-semialdehyde 2,1-aminomutase: NDK47_04890, NDK47_06055, NDK47_06575, hemL (NDK47_18630), NDK47_21790.
3) 5-Aminolevulinate => Porphobilinogen. 2 5-Aminolevulinate <=> Porphobilinogen + 2 H2O (R00036, EC 4.2.1.24). Catalysed by porphobilinogen synthase: hemB (NDK47_18635).
4) Porphobilinogen => Hydroxymethylbilane. 4 Porphobilinogen + H2O <=> Hydroxymethylbilane + 4 Ammonia (R00084, EC 2.5.1.61). Catalysed by hydroxymethylbilane synthase: hemC (NDK47_18645).
5) Hydroxymethylbilane => Uroporphyrinogen III. Hydroxymethylbilane <=> Uroporphyrinogen III + H2O (R03165, EC 4.2.1.75). Catalysed by uroporphyrinogen III methyltransferase / synthase: NDK47_18640.
6) Uroporphyrinogen III => Coproporphyrinogen III. Uroporphyrinogen III <=> Coproporphyrinogen III + 4 CO2 (R03197, EC 4.1.1.37). Catalysed by uroporphyrinogen decarboxylase: hemE (NDK47_18585).
7) Coproporphyrinogen III => Coproporphyrin III. Coproporphyrinogen III + 3 Oxygen <=> Coproporphyrin III + 3 Hydrogen peroxide (R04178, EC 1.3.3.15). Catalysed by protoporphyrinogen/coproporphyrinogen III oxidase: hemY (NDK47_18575).
8) Coproporphyrin III => Fe-coproporphyrin III. Fe-coproporphyrin III + 2 H+ <=> Coproporphyrin III + Fe2+ (R11329, EC 4.99.1.9). Catalysed by protoporphyrin/coproporphyrin ferrochelatase: hemH (NDK47_18580).
9) Fe-coproporphyrin III => Heme. Fe-coproporphyrin III + 2 Hydrogen peroxide <=> Heme + 2 CO2 + 4 H2O (R11522, EC 1.3.98.5). Catalysed by hydrogen peroxide-dependent heme synthase: NDK47_06550.

## Thiamine biosynthesis, prokaryotes, AIR (+ DXP/glycine) => TMP/TPP (module M00895, complete in this genome)
1) Sulfur-carrier protein => Adenylyl-[sulfur-carrier protein]. Sulfur-carrier protein + ATP <=> Adenylyl-[sulfur-carrier protein] + Diphosphate (R07459, EC 2.7.7.73). Catalysed by sulfur carrier protein ThiS adenylyltransferase: NDK47_19425.
2) Adenylyl-[sulfur-carrier protein] => Thiocarboxy-[sulfur-carrier protein]. [Enzyme]-S-sulfanylcysteine + Adenylyl-[sulfur-carrier protein] + Reduced acceptor <=> AMP + Thiocarboxy-[sulfur-carrier protein] + [Enzyme]-cysteine + Acceptor (R07461, EC 2.8.1.4). Catalysed by tRNA uracil 4-sulfurtransferase: thiI (NDK47_08085).
3) New starting compound: Glycine => Iminoglycine. Glycine + Oxygen <=> Iminoglycine + Hydrogen peroxide (R07463, EC 1.4.3.19). Catalysed by glycine oxidase: thiO (NDK47_22530).
4) 1-Deoxy-D-xylulose 5-phosphate + Iminoglycine + Thiocarboxy-[sulfur-carrier protein] => 2-[(2R,5Z)-2-Carboxy-4-methylthiazol-5(2H)-ylidene]ethyl phosphate. 1-Deoxy-D-xylulose 5-phosphate + Iminoglycine + Thiocarboxy-[sulfur-carrier protein] <=> 2-[(2R,5Z)-2-Carboxy-4-methylthiazol-5(2H)-ylidene]ethyl phosphate + Sulfur-carrier protein + 2 H2O (R10247, EC 2.8.1.10). Catalysed by thiazole synthase: NDK47_13350.
5) 2-[(2R,5Z)-2-Carboxy-4-methylthiazol-5(2H)-ylidene]ethyl phosphate <=> 2-(2-Carboxy-4-methylthiazol-5-yl)ethyl phosphate (R09977, EC 5.3.99.10). Catalysed by thiazole tautomerase (transcriptional regulator TenI): NDK47_12910.
6) New starting compound: Aminoimidazole ribotide => 4-Amino-2-methyl-5-(phosphooxymethyl)pyrimidine. Aminoimidazole ribotide + S-Adenosyl-L-methionine <=> 4-Amino-2-methyl-5-(phosphooxymethyl)pyrimidine + 5'-Deoxyadenosine + L-Methionine + Formate + CO (R03472, EC 4.1.99.17). Catalysed by phosphomethylpyrimidine synthase: thiC (NDK47_09465).
7) 4-Amino-2-methyl-5-(phosphooxymethyl)pyrimidine => 4-Amino-5-hydroxymethyl-2-methylpyrimidine diphosphate. ATP + 4-Amino-2-methyl-5-(phosphooxymethyl)pyrimidine <=> ADP + 4-Amino-5-hydroxymethyl-2-methylpyrimidine diphosphate (R04509, EC 2.7.4.7). Catalysed by hydroxymethylpyrimidine/phosphomethylpyrimidine kinase: thiD (NDK47_16675).
8) 4-Amino-5-hydroxymethyl-2-methylpyrimidine diphosphate + 2-(2-Carboxy-4-methylthiazol-5-yl)ethyl phosphate => Thiamin monophosphate. 4-Amino-5-hydroxymethyl-2-methylpyrimidine diphosphate + 2-(2-Carboxy-4-methylthiazol-5-yl)ethyl phosphate <=> Thiamin monophosphate + Diphosphate + CO2 (R10712, EC 2.5.1.3). Catalysed by thiamine-phosphate pyrophosphorylase: thiE (NDK47_12915).
9) Thiamin monophosphate => Thiamin diphosphate. ATP + Thiamin monophosphate <=> ADP + Thiamin diphosphate (R00617, EC 2.7.4.16). Catalysed by thiamine-monophosphate kinase: thiL (NDK47_03210).

## Tetrahydrofolate biosynthesis, GTP => THF (module M00126, complete in this genome)
1) GTP => Formamidopyrimidine nucleoside triphosphate. GTP + H2O <=> Formamidopyrimidine nucleoside triphosphate (R00428, EC 3.5.4.16). Catalysed by GTP cyclohydrolase IA: folE (NDK47_15190).
2) Formamidopyrimidine nucleoside triphosphate => 2,5-Diaminopyrimidine nucleoside triphosphate. Formamidopyrimidine nucleoside triphosphate + H2O <=> 2,5-Diaminopyrimidine nucleoside triphosphate + Formate (R05046, EC 3.5.4.16). Catalysed by GTP cyclohydrolase IA: folE.
3) 2,5-Diaminopyrimidine nucleoside triphosphate <=> 2,5-Diamino-6-(5'-triphosphoryl-3',4'-trihydroxy-2'-oxopentyl)-amino-4-oxopyrimidine (R05048, EC 3.5.4.16). Catalysed by GTP cyclohydrolase IA: folE.
4) 2,5-Diamino-6-(5'-triphosphoryl-3',4'-trihydroxy-2'-oxopentyl)-amino-4-oxopyrimidine => 7,8-Dihydroneopterin 3'-triphosphate. 7,8-Dihydroneopterin 3'-triphosphate + H2O <=> 2,5-Diamino-6-(5'-triphosphoryl-3',4'-trihydroxy-2'-oxopentyl)-amino-4-oxopyrimidine (R04639, EC 3.5.4.16). Catalysed by GTP cyclohydrolase IA: folE.
5) 7,8-Dihydroneopterin 3'-triphosphate => Dihydroneopterin phosphate. Reaction R04638. No gene is listed for this step.
6) Dihydroneopterin phosphate => 7,8-Dihydroneopterin. Reaction R04621. No gene is listed for this step.
Alternative to steps 5-6: 7,8-Dihydroneopterin 3'-triphosphate => 7,8-Dihydroneopterin. 7,8-Dihydroneopterin 3'-triphosphate + 3 H2O <=> 7,8-Dihydroneopterin + 3 Orthophosphate (R04620, EC 3.1.3.1). Catalysed by alkaline phosphatase: NDK47_03025.
7) 7,8-Dihydroneopterin => 6-(Hydroxymethyl)-7,8-dihydropterin. 7,8-Dihydroneopterin <=> Glycolaldehyde + 6-(Hydroxymethyl)-7,8-dihydropterin (R03504, EC 4.1.2.25). Catalysed by 7,8-dihydroneopterin aldolase/epimerase/oxygenase: folB (NDK47_01225).
8) 6-(Hydroxymethyl)-7,8-dihydropterin => 6-Hydroxymethyl-7,8-dihydropterin diphosphate. ATP + 6-(Hydroxymethyl)-7,8-dihydropterin <=> AMP + 6-Hydroxymethyl-7,8-dihydropterin diphosphate (R03503, EC 2.7.6.3). Catalysed by 2-amino-4-hydroxy-6-hydroxymethyldihydropteridine diphosphokinase: folK (NDK47_01230).
9) From the product of step 7: 6-(Hydroxymethyl)-7,8-dihydropterin => Dihydropteroate. 6-(Hydroxymethyl)-7,8-dihydropterin + 4-Aminobenzoate <=> Dihydropteroate + H2O (R03066, EC 2.5.1.15). Catalysed by dihydropteroate synthase: folP (NDK47_01220).
10) From the product of step 8: 6-Hydroxymethyl-7,8-dihydropterin diphosphate => Dihydropteroate. 6-Hydroxymethyl-7,8-dihydropterin diphosphate + 4-Aminobenzoate <=> Diphosphate + Dihydropteroate (R03067, EC 2.5.1.15). Catalysed by dihydropteroate synthase: folP.
11) Dihydropteroate => Dihydrofolate. ATP + Dihydropteroate + L-Glutamate <=> ADP + Orthophosphate + Dihydrofolate (R02237, EC 6.3.2.12, 6.3.2.17). Catalysed by dihydrofolate synthase / folylpolyglutamate synthase: NDK47_18530.
12) Dihydrofolate <=> Tetrahydrofolate. Tetrahydrofolate + NAD+ <=> Dihydrofolate + NADH + H+ (R00936, EC 1.5.1.3). Catalysed by dihydrofolate reductase: NDK47_07035. Alternatively: Tetrahydrofolate + NADP+ <=> Dihydrofolate + NADPH + H+ (R00939, EC 1.5.1.3). Catalysed by dihydrofolate reductase: NDK47_07035.

## Pyrimidine ribonucleotide biosynthesis, UMP => UDP/UTP,CDP/CTP (module M00052, complete in this genome)
1) UMP <=> UDP. ATP + UMP <=> ADP + UDP (R00158, EC 2.7.4.22). Catalysed by uridylate kinase: pyrH (NDK47_12045).
2) UDP <=> UTP. ATP + UDP <=> ADP + UTP (R00156, EC 2.7.4.6). Catalysed by nucleoside-diphosphate kinase: ndk (NDK47_15130).
3) UTP => CTP. ATP + UTP + Ammonia <=> ADP + Orthophosphate + CTP (R00571, EC 6.3.4.2). Catalysed by CTP synthase: NDK47_25625. Alternatively: ATP + UTP + L-Glutamine + H2O <=> ADP + Orthophosphate + CTP + L-Glutamate (R00573, EC 6.3.4.2). Catalysed by CTP synthase: NDK47_25625.
4) CTP <=> CDP. ATP + CDP <=> ADP + CTP (R00570, EC 2.7.4.6). Catalysed by nucleoside-diphosphate kinase: ndk.

## NAD biosynthesis, aspartate => quinolinate => NAD (module M00115, complete in this genome)
1) L-Aspartate => Iminoaspartate. L-Aspartate + Oxygen <=> Iminoaspartate + Hydrogen peroxide (R00481, EC 1.4.3.16). Catalysed by L-aspartate oxidase: nadB (NDK47_00935).
2) Iminoaspartate => Quinolinate. Quinolinate + 2 H2O + Orthophosphate <=> Iminoaspartate + Glycerone phosphate (R04292, EC 2.5.1.72). Catalysed by quinolinate synthase: nadA (NDK47_00850).
3) Quinolinate => Nicotinate D-ribonucleotide. Nicotinate D-ribonucleotide + Diphosphate + CO2 <=> Quinolinate + 5-Phospho-alpha-D-ribose 1-diphosphate (R03348, EC 2.4.2.19). Catalysed by nicotinate-nucleotide pyrophosphorylase (carboxylating): nadC (NDK47_00940).
4) Nicotinate D-ribonucleotide => Deamino-NAD+. ATP + Nicotinate D-ribonucleotide <=> Diphosphate + Deamino-NAD+ (R03005, EC 2.7.7.18). Catalysed by nicotinate-nucleotide adenylyltransferase: NDK47_17340.
5) Deamino-NAD+ => NAD+. ATP + Deamino-NAD+ + Ammonia <=> AMP + Diphosphate + NAD+ (R00189, EC 6.3.1.5). Catalysed by NAD+ synthase: nadE (NDK47_08375).

## Pantothenate biosynthesis, valine/L-aspartate => pantothenate (module M00119, complete in this genome)
1) L-Valine <=> 3-Methyl-2-oxobutanoic acid. L-Valine + 2-Oxoglutarate <=> 3-Methyl-2-oxobutanoic acid + L-Glutamate (R01214, EC 2.6.1.42). Catalysed by branched-chain amino acid aminotransferase: NDK47_20065.
2) 3-Methyl-2-oxobutanoic acid => 2-Dehydropantoate. 5,10-Methylenetetrahydrofolate + 3-Methyl-2-oxobutanoic acid + H2O <=> Tetrahydrofolate + 2-Dehydropantoate (R01226, EC 2.1.2.11). Catalysed by 3-methyl-2-oxobutanoate hydroxymethyltransferase: panB (NDK47_14955).
3) 2-Dehydropantoate => (R)-Pantoate. (R)-Pantoate + NADP+ <=> 2-Dehydropantoate + NADPH + H+ (R02472, EC 1.1.1.169). Catalysed by 2-dehydropantoate 2-reductase: panE (NDK47_05205), NDK47_09820.
4) New starting compound: L-Aspartate => beta-Alanine. L-Aspartate <=> beta-Alanine + CO2 (R00489, EC 4.1.1.11). Catalysed by aspartate 1-decarboxylase: NDK47_13390, NDK47_14945.
5) (R)-Pantoate + beta-Alanine => Pantothenate. ATP + (R)-Pantoate + beta-Alanine <=> AMP + Diphosphate + Pantothenate (R02473, EC 6.3.2.1). Catalysed by pantoate--beta-alanine ligase: panC (NDK47_14950).

## Coenzyme A biosynthesis, pantothenate => CoA (module M00120, complete in this genome)
1) Pantothenate => D-4'-Phosphopantothenate. ATP + Pantothenate <=> ADP + D-4'-Phosphopantothenate (R03018, EC 2.7.1.33). Catalysed by type I pantothenate kinase: coaA (NDK47_20470); type III pantothenate kinase: NDK47_00945.
2) D-4'-Phosphopantothenate => (R)-4'-Phosphopantothenoyl-L-cysteine. CTP + D-4'-Phosphopantothenate + L-Cysteine <=> CMP + Diphosphate + (R)-4'-Phosphopantothenoyl-L-cysteine (R04231, EC 6.3.2.5). Catalysed by phosphopantothenoylcysteine decarboxylase / phosphopantothenate---cysteine ligase: coaBC (NDK47_10410).
3) (R)-4'-Phosphopantothenoyl-L-cysteine => Pantetheine 4'-phosphate. (R)-4'-Phosphopantothenoyl-L-cysteine <=> Pantetheine 4'-phosphate + CO2 (R03269, EC 4.1.1.36). Catalysed by phosphopantothenoylcysteine decarboxylase / phosphopantothenate---cysteine ligase: coaBC.
4) Pantetheine 4'-phosphate => Dephospho-CoA. ATP + Pantetheine 4'-phosphate <=> Diphosphate + Dephospho-CoA (R03035, EC 2.7.7.3). Catalysed by pantetheine-phosphate adenylyltransferase: coaD (NDK47_10790).
5) Dephospho-CoA => CoA. ATP + Dephospho-CoA <=> ADP + CoA (R00130, EC 2.7.1.24). Catalysed by dephospho-CoA kinase: coaE (NDK47_20035).

## Biotin biosynthesis, pimeloyl-ACP/CoA => biotin (module M00123, complete in this genome)
1) Pimeloyl-[acyl-carrier protein] => 8-Amino-7-oxononanoate. Pimeloyl-[acyl-carrier protein] + L-Alanine <=> 8-Amino-7-oxononanoate + Acyl-carrier protein + CO2 (R10124, EC 2.3.1.47). Catalysed by 8-amino-7-oxononanoate synthase: bioF (NDK47_25480).
2) New starting compound: Pimeloyl-CoA => 8-Amino-7-oxononanoate. Pimeloyl-CoA + L-Alanine <=> 8-Amino-7-oxononanoate + CoA + CO2 (R03210, EC 2.3.1.47). Catalysed by 8-amino-7-oxononanoate synthase: bioF.
3) 8-Amino-7-oxononanoate => 7,8-Diaminononanoate. S-Adenosyl-L-methionine + 8-Amino-7-oxononanoate <=> S-Adenosyl-4-methylthio-2-oxobutanoate + 7,8-Diaminononanoate (R03231, EC 2.6.1.62). Catalysed by adenosylmethionine---8-amino-7-oxononanoate aminotransferase: bioA (NDK47_25495).
4) 7,8-Diaminononanoate => Dethiobiotin. ATP + 7,8-Diaminononanoate + CO2 <=> ADP + Orthophosphate + Dethiobiotin (R03182, EC 6.3.3.3). Catalysed by dethiobiotin synthetase: bioD (NDK47_25490).
5) Dethiobiotin => Biotin. Dethiobiotin + Sulfur donor + 2 S-Adenosyl-L-methionine + 2 e- + 2 H+ <=> Biotin + 2 L-Methionine + 2 5'-Deoxyadenosine (R01078, EC 2.8.1.6). Catalysed by biotin synthase: bioB (NDK47_25485).

## Molybdenum cofactor biosynthesis, GTP => molybdenum cofactor (module M00880, complete in this genome)
1) GTP => (8S)-3',8-Cyclo-7,8-dihydroguanosine 5'-triphosphate. GTP + S-Adenosyl-L-methionine + Reduced acceptor <=> (8S)-3',8-Cyclo-7,8-dihydroguanosine 5'-triphosphate + 5'-Deoxyadenosine + L-Methionine + Acceptor (R09394, EC 4.1.99.22). Catalysed by GTP 3',8-cyclase: moaA (NDK47_19375).
2) (8S)-3',8-Cyclo-7,8-dihydroguanosine 5'-triphosphate => Precursor Z. (8S)-3',8-Cyclo-7,8-dihydroguanosine 5'-triphosphate + H2O <=> Precursor Z + Diphosphate (R11372, EC 4.6.1.17). Catalysed by cyclic pyranopterin monophosphate synthase: moaC (NDK47_07730).
3) Precursor Z => Molybdopterin. Precursor Z + 2 Thiocarboxy-[sulfur-carrier protein] <=> Molybdopterin + 2 Sulfur-carrier protein (R09395, EC 2.8.1.12). Catalysed by MoaE-MoaD fusion protein: moaD (NDK47_07725).
4) Molybdopterin => Adenylated molybdopterin. ATP + Molybdopterin <=> Diphosphate + Adenylated molybdopterin (R09726, EC 2.7.7.75). Catalysed by molybdopterin adenylyltransferase: NDK47_19295; molybdopterin adenylyltransferase: NDK47_03250.
5) Adenylated molybdopterin => Molybdoenzyme molybdenum cofactor. Adenylated molybdopterin + Molybdate <=> Molybdoenzyme molybdenum cofactor + AMP + H2O (R09735, EC 2.10.1.1). Catalysed by molybdopterin molybdotransferase: NDK47_19380, NDK47_19385, NDK47_20915.

## Adenine ribonucleotide biosynthesis, IMP => ADP,ATP (module M00049, complete in this genome)
1) IMP => N6-(1,2-Dicarboxyethyl)-AMP. GTP + IMP + L-Aspartate <=> GDP + Orthophosphate + N6-(1,2-Dicarboxyethyl)-AMP (R01135, EC 6.3.4.4). Catalysed by adenylosuccinate synthase: NDK47_27375.
2) N6-(1,2-Dicarboxyethyl)-AMP => AMP. N6-(1,2-Dicarboxyethyl)-AMP <=> Fumarate + AMP (R01083, EC 4.3.2.2). Catalysed by adenylosuccinate lyase: purB (NDK47_03485).
3) AMP => ADP. ATP + AMP <=> 2 ADP (R00127, EC 2.7.4.3). Catalysed by adenylate kinase: NDK47_01600.
4) ADP => ATP. ATP + NDP <=> ADP + Nucleoside triphosphate (R00331, EC 2.7.4.6). Catalysed by nucleoside-diphosphate kinase: ndk.

## C1-unit interconversion, prokaryotes (module M00140, complete in this genome)
1) Tetrahydrofolate => 5,10-Methylenetetrahydrofolate. 5,10-Methylenetetrahydrofolate + Glycine + H2O <=> Tetrahydrofolate + L-Serine (R00945, EC 2.1.2.1). Catalysed by glycine hydroxymethyltransferase: NDK47_07995, NDK47_14140, NDK47_21010, NDK47_25515.
2) 5,10-Methylenetetrahydrofolate <=> 5,10-Methenyltetrahydrofolate. 5,10-Methylenetetrahydrofolate + NADP+ <=> 5,10-Methenyltetrahydrofolate + NADPH (R01220, EC 1.5.1.5). Catalysed by methylenetetrahydrofolate dehydrogenase (NADP+) / methenyltetrahydrofolate cyclohydrolase: folD (NDK47_15805).
3) 5,10-Methenyltetrahydrofolate <=> 10-Formyltetrahydrofolate. 5,10-Methenyltetrahydrofolate + H2O <=> 10-Formyltetrahydrofolate + H+ (R01655, EC 3.5.4.9). Catalysed by methylenetetrahydrofolate dehydrogenase (NADP+) / methenyltetrahydrofolate cyclohydrolase: folD.
4) 10-Formyltetrahydrofolate => Tetrahydrofolate. Tetrahydrofolate + Formate + ATP <=> ADP + Orthophosphate + 10-Formyltetrahydrofolate (R00943, EC 6.3.4.3). Catalysed by formate--tetrahydrofolate ligase: NDK47_23140.

## Lipoic acid biosynthesis, animals and bacteria, octanoyl-ACP => dihydrolipoyl-H => dihydrolipoyl-E2 (module M00883, complete in this genome)
1) Octanoyl-[acp] => [Glycine cleavage system H]-N6-octanoyl-L-lysine. Octanoyl-[acp] + Glycine cleavage system H <=> [Glycine cleavage system H]-N6-octanoyl-L-lysine + Acyl-carrier protein (R12428, EC 2.3.1.181). Catalysed by lipoyl(octanoyl) transferase: NDK47_15970.
2) [Glycine cleavage system H]-N6-octanoyl-L-lysine => Dihydrolipoylprotein. [Glycine cleavage system H]-N6-octanoyl-L-lysine + [Fe-S] cluster scaffold protein carrying a [4Fe-4S]2+ cluster + 2 S-Adenosyl-L-methionine + 2 Reduced [2Fe-2S] ferredoxin + 8 H+ <=> Dihydrolipoylprotein + [Fe-S] cluster scaffold protein + 2 Hydrogen sulfide + 4 Fe2+ + 2 L-Methionine + 2 5'-Deoxyadenosine + 2 Oxidized [2Fe-2S] ferredoxin (R12424, EC 2.8.1.8). Catalysed by lipoyl synthase: lipA (NDK47_05765).
3) Dihydrolipoylprotein => Enzyme N6-(dihydrolipoyl)lysine. Dihydrolipoylprotein + Lipoyl-carrier protein E2 <=> Glycine cleavage system H + Enzyme N6-(dihydrolipoyl)lysine (R12432, EC 2.3.1.204). Catalysed by lipoyl-[GcvH]:protein N-lipoyltransferase: NDK47_12430.

## Cobalamin biosynthesis, anaerobic, uroporphyrinogen III => sirohydrochlorin => cobyrinate a,c-diamide (module M00924, partly present)
1) Uroporphyrinogen III => Precorrin 2. 2 S-Adenosyl-L-methionine + Uroporphyrinogen III <=> 2 S-Adenosyl-L-homocysteine + Precorrin 2 (R03194, EC 2.1.1.107). Catalysed by uroporphyrin-III C-methyltransferase: cobA (NDK47_20605); uroporphyrinogen III methyltransferase / synthase: NDK47_18640.
2) Precorrin 2 => Sirohydrochlorin. Precorrin 2 + NAD+ <=> Sirohydrochlorin + NADH + H+ (R03947, EC 1.3.1.76). Catalysed by precorrin-2 dehydrogenase: NDK47_20600.
3) Sirohydrochlorin => Cobalt-sirohydrochlorin. Sirohydrochlorin + Cobalt ion <=> Cobalt-sirohydrochlorin + 2 H+ (R05807, EC 4.99.1.3). Catalysed by sirohydrochlorin cobaltochelatase: NDK47_20660.
4) Cobalt-sirohydrochlorin => Cobalt-factor III. Cobalt-sirohydrochlorin + S-Adenosyl-L-methionine <=> Cobalt-factor III + S-Adenosyl-L-homocysteine (R05808, EC 2.1.1.151). Catalysed by precorrin-2/cobalt-factor-2 C20-methyltransferase: cobI (NDK47_20635).
5) Cobalt-factor III => Cobalt-precorrin 4. S-Adenosyl-L-methionine + Cobalt-factor III + Reduced acceptor <=> S-Adenosyl-L-homocysteine + Cobalt-precorrin 4 + Acceptor (R11580, EC 2.1.1.272). Catalysed by cobalt-factor III methyltransferase: cobJ (NDK47_20665).
6) Cobalt-precorrin 4 => Cobalt-precorrin 5A. Cobalt-precorrin 4 + S-Adenosyl-L-methionine <=> Cobalt-precorrin 5A + S-Adenosyl-L-homocysteine (R05810, EC 2.1.1.271). Catalysed by precorrin-4/cobalt-precorrin-4 C11-methyltransferase: cobM (NDK47_20630).
7) Cobalt-precorrin 5A => Cobalt-precorrin 5B. Cobalt-precorrin 5A + H2O <=> Cobalt-precorrin 5B + Acetaldehyde (R07772, EC 3.7.1.12). Catalysed by cobalt-precorrin 5A hydrolase: NDK47_20625.
8) Cobalt-precorrin 5B => Cobalt-precorrin 6. Cobalt-precorrin 5B + S-Adenosyl-L-methionine <=> Cobalt-precorrin 6 + S-Adenosyl-L-homocysteine (R07773, EC 2.1.1.195). Catalysed by cobalt-precorrin-5B (C1)-methyltransferase: NDK47_20645.
9) Cobalt-precorrin 6 => Cobalt-dihydro-precorrin 6. Cobalt-precorrin 6 + NADH + H+ <=> Cobalt-dihydro-precorrin 6 + NAD+ (R05812, EC 1.3.1.106). Catalysed by precorrin-6A/cobalt-precorrin-6A reductase: cobK (NDK47_20655).
10) Cobalt-dihydro-precorrin 6 => Cobalt-precorrin 7. Cobalt-dihydro-precorrin 6 + S-Adenosyl-L-methionine <=> Cobalt-precorrin 7 + S-Adenosyl-L-homocysteine + CO2 (R07774, EC 2.1.1.196). Catalysed by precorrin-6B C5,15-methyltransferase / cobalt-precorrin-6B C5,C15-methyltransferase: cbiE (NDK47_20640).
11) Cobalt-precorrin 7 => Cobalt-precorrin 8. Cobalt-precorrin 7 + S-Adenosyl-L-methionine <=> Cobalt-precorrin 8 + S-Adenosyl-L-homocysteine (R07775, EC 2.1.1.289). Catalysed by precorrin-6B C5,15-methyltransferase / cobalt-precorrin-6B C5,C15-methyltransferase: cbiE.
12) Cobalt-precorrin 8 <=> Cobyrinate (R05814, EC 5.4.99.60). Catalysed by precorrin-8X/cobalt-precorrin-8 methylmutase: NDK47_20650.
